Lipopolysaccharide biosynthesis in Mycobacterium ulcerans
Subsystem of 1809.26 (emmamglass/ProbioticsAndWomensHealth), a genome-scale metabolic model of Mycobacterium ulcerans. It holds 3 reactions and 3 genes.
The model file names no subsystems; reactions are grouped by the subsystem or pathway that their identifiers have in BiGG, VMH, KEGG or MetaCyc, so a group may be only a fragment of its pathway.
Gene identifiers with a prefix, such as bacc:BRDCF_p905, appear to be sequence matches in KEGG and can belong to other species.

1. Udp-2,3-Bis(3-Hydroxytetradecanoyl)Glucosamine:2,3-Bis-(3-Hydroxytetradecanoyl)-Alpha-D-Glucosaminyl-1-Phosphate 2,3-Bis(3-Hydroxytetradecanoyl)-Glucosaminyltransferase, EC 2.4.1.182
   UDP-2,3-bis(3-hydroxytetradecanoyl)glucosamine + Lipid X ⇌ Lipid A disaccharide + UDP  (cytosol)
   Genes: bacc:BRDCF_p905

2. Lipid-A 4'-Kinase, EC 2.7.1.130
   ATP + Lipid A disaccharide ⇌ Lipid IV(A) + ADP + H+  (cytosol)
   Genes: vei:Veis_4893

3. LAUROYLACYLTRAN-RXN, EC 2.3.1.-, 2.3.1.241
   kdo2-lipid iva + Dodecanoyl-ACP ⇌ Lauroyl-KDO2-lipid IV(A) + ACP  (cytosol)
   Genes: glo:Glov_2207